# Benzoate degradation - Marinobacter sp. CP1
KEGG pathway mari00362
Organism: Marinobacter sp. CP1 (Prokaryotes > Bacteria > other Gammaproteobacteria > Marinobacter)
The steps and any description are KEGG's general ones. This genome's genes are matched to them by orthology.
Only part of this genome's gene assignments is listed here.
Class: Metabolism > Xenobiotics biodegradation and metabolism

[Catechol ortho-cleavage, catechol => 3-oxoadipate (module M00568, complete in this genome)]
(1) Catechol => cis,cis-Muconate. Catechol + Oxygen <=> cis,cis-Muconate (R00817, EC 1.13.11.1). Catalysed by catechol 1,2-dioxygenase: ACP86_11980.
(2) cis,cis-Muconate <=> (S)-5-Oxo-2,5-dihydrofuran-2-acetate (R06989, EC 5.5.1.1). Catalysed by muconate cycloisomerase: ACP86_11970.
(3) (S)-5-Oxo-2,5-dihydrofuran-2-acetate <=> 2-Oxo-2,3-dihydrofuran-5-acetate (R06990, EC 5.3.3.4). Catalysed by muconolactone D-isomerase: ACP86_11975.
(4) 2-Oxo-2,3-dihydrofuran-5-acetate => 3-Oxoadipate. 2-Oxo-2,3-dihydrofuran-5-acetate + H2O <=> 3-Oxoadipate (R02991, EC 3.1.1.24). Catalysed by 3-oxoadipate enol-lactonase: ACP86_11940.

[Benzoate degradation, cyclohexanecarboxylic acid =>pimeloyl-CoA (module M00540, partly present)]
(1) Cyclohexane-1-carboxylate => Cyclohexane-1-carbonyl-CoA. Cyclohexane-1-carboxylate + CoA + ATP <=> Cyclohexane-1-carbonyl-CoA + AMP + Diphosphate (R05620, EC 6.2.1.-). Catalysed by cyclohexanecarboxylate-CoA ligase: ACP86_11280, ACP86_20290.
(2) Cyclohexane-1-carbonyl-CoA => Cyclohex-1-ene-1-carbonyl-CoA. Cyclohexane-1-carbonyl-CoA + Acceptor <=> Cyclohex-1-ene-1-carbonyl-CoA + Reduced acceptor (R05619, EC 1.3.-.-). Catalysed by cyclohexanecarboxyl-CoA dehydrogenase: ACP86_11265, ACP86_20275.
(3) Cyclohex-1-ene-1-carbonyl-CoA => 2-Hydroxycyclohexane-1-carbonyl-CoA. Reaction R05600.
(4) 2-Hydroxycyclohexane-1-carbonyl-CoA => 2-Oxocyclohexane-1-carbonyl-CoA. Reaction R05582.
(5) 2-Oxocyclohexane-1-carbonyl-CoA => Pimeloyl-CoA. 2-Oxocyclohexane-1-carbonyl-CoA + H2O <=> Pimeloyl-CoA (R05592, EC 3.1.2.-). Catalysed by 2-ketocyclohexanecarboxyl-CoA hydrolase: ACP86_11270, ACP86_20280.

[Further reactions]
- 3-Oxoadipate => 3-Oxoadipyl-CoA. Succinyl-CoA + 3-Oxoadipate <=> Succinate + 3-Oxoadipyl-CoA (R02990, EC 2.8.3.6). Catalysed by 3-oxoadipate CoA-transferase, alpha subunit: ACP86_19545; 3-oxoadipate CoA-transferase, beta subunit: ACP86_19550.
- 3-Oxoadipyl-CoA => Succinyl-CoA + Acetyl-CoA. Succinyl-CoA + Acetyl-CoA <=> CoA + 3-Oxoadipyl-CoA (R00829, EC 2.3.1.16, 2.3.1.174). Catalysed by acetyl-CoA acyltransferase: fadA (ACP86_18575); 3-oxoadipyl-CoA thiolase: ACP86_03690, ACP86_11945.
- 3-Hydroxypimeloyl-CoA => 3-Oxopimeloyl-CoA. 3-Hydroxypimeloyl-CoA + NAD+ <=> 3-Oxopimeloyl-CoA + NADH + H+ (R05305, EC 1.1.1.35). Catalysed by 3-hydroxyacyl-CoA dehydrogenase / enoyl-CoA hydratase / 3-hydroxybutyryl-CoA epimerase: ACP86_17150; 3-hydroxyacyl-CoA dehydrogenase / enoyl-CoA hydratase / 3-hydroxybutyryl-CoA epimerase / enoyl-CoA isomerase: fadB (ACP86_18570); 3-hydroxyacyl-CoA dehydrogenase: ACP86_10450.
- 3-Oxopimeloyl-CoA => Glutaryl-CoA. 3-Oxopimeloyl-CoA + CoA <=> Glutaryl-CoA + Acetyl-CoA (R05586, EC 2.3.1.16). Catalysed by acetyl-CoA acyltransferase: fadA.
- Glutaryl-CoA => Crotonoyl-CoA. Glutaryl-CoA + Electron-transferring flavoprotein <=> Crotonoyl-CoA + Reduced electron-transferring flavoprotein + CO2 (R02488, EC 1.3.8.6). Catalysed by glutaryl-CoA dehydrogenase: ACP86_10425, ACP86_11300.
- Crotonoyl-CoA => (S)-3-Hydroxybutanoyl-CoA. (S)-3-Hydroxybutanoyl-CoA <=> Crotonoyl-CoA + H2O (R03026, EC 4.2.1.17). Catalysed by enoyl-CoA hydratase: ACP86_11285, ACP86_20295; 3-hydroxyacyl-CoA dehydrogenase / enoyl-CoA hydratase / 3-hydroxybutyryl-CoA epimerase: ACP86_17150; 3-hydroxyacyl-CoA dehydrogenase / enoyl-CoA hydratase / 3-hydroxybutyryl-CoA epimerase / enoyl-CoA isomerase: fadB.
- (S)-3-Hydroxybutanoyl-CoA => Acetoacetyl-CoA. (S)-3-Hydroxybutanoyl-CoA + NADP+ <=> Acetoacetyl-CoA + NADPH + H+ (R01976, EC 1.1.1.157). Catalysed by 3-hydroxybutyryl-CoA dehydrogenase: ACP86_03680.
- Acetoacetyl-CoA => Acetyl-CoA. 2 Acetyl-CoA <=> CoA + Acetoacetyl-CoA (R00238, EC 2.3.1.16, 2.3.1.9). Catalysed by acetyl-CoA C-acetyltransferase: ACP86_01895, ACP86_02480, ACP86_05370, ACP86_10455, ACP86_16015, ACP86_17155, ACP86_19400, ACP86_19590; acetyl-CoA acyltransferase: fadA.
- Glutaconyl-1-CoA => Crotonoyl-CoA. Glutaconyl-1-CoA <=> Crotonoyl-CoA + CO2 (R03028, EC 1.3.8.6, 7.2.4.5). Catalysed by carboxybiotin decarboxylase: ACP86_17675.
- Benzoate => (1R,6S)-1,6-Dihydroxycyclohexa-2,4-diene-1-carboxylate. Benzoate + NADH + H+ + Oxygen <=> (1R,6S)-1,6-Dihydroxycyclohexa-2,4-diene-1-carboxylate + NAD+ (R05621, EC 1.14.12.10). Catalysed by benzoate/toluate 1,2-dioxygenase subunit alpha: ACP86_11985; benzoate/toluate 1,2-dioxygenase subunit beta: ACP86_11990.
- (1R,6S)-1,6-Dihydroxycyclohexa-2,4-diene-1-carboxylate => Catechol. (1R,6S)-1,6-Dihydroxycyclohexa-2,4-diene-1-carboxylate + NAD+ <=> Catechol + NADH + CO2 + H+ (R00813, EC 1.3.1.25). Catalysed by dihydroxycyclohexadiene carboxylate dehydrogenase: benD (ACP86_12000).
- Benzoate => (1R,6S)-1,6-Dihydroxycyclohexa-2,4-diene-1-carboxylate. Benzoate + NADPH + H+ + Oxygen <=> (1R,6S)-1,6-Dihydroxycyclohexa-2,4-diene-1-carboxylate + NADP+ (R05622, EC 1.14.12.10). Catalysed by benzoate/toluate 1,2-dioxygenase subunit alpha: ACP86_11985; benzoate/toluate 1,2-dioxygenase subunit beta: ACP86_11990.

[Modules complete in this genome]
- Benzoate degradation, benzoate => catechol / methylbenzoate => methylcatechol (M00551)
- Catechol ortho-cleavage, catechol => 3-oxoadipate (M00568)
